Cardiolipin Biosynthesis CL(a-13:0/18:2(9Z,11Z)/i-15:0/a-17:0) (SMP0043486, PW044390)

Organism: Homo sapiens
Category: Disease

Summary:
Cardiolipin (CL) is an important component of the inner mitochondrial membrane where it constitutes about 20% of the total lipid composition. It is essential for the optimal function of numerous enzymes that are involved in mitochondrial energy metabolism. (Wikipedia) Cardiolipin biosynthesis occurs mainly in the mitochondria, but there also exists an alternative synthesis route for CDP-diacylglycerol that takes place in the endoplasmic reticulum. This second route may supplement this pathway. All membrane-localized enzymes are coloured dark green in the image. First, dihydroxyacetone phosphate (or glycerone phosphate) from glycolysis is used by the cytosolic enzyme glycerol-3-phosphate dehydrogenase [NAD(+)] to synthesize sn-glycerol 3-phosphate. Second, the mitochondrial outer membrane enzyme glycerol-3-phosphate acyltransferase esterifies an acyl-group to the sn-1 position of sn-glycerol 3-phosphate to form 1-acyl-sn-glycerol 3-phosphate (lysophosphatidic acid or LPA). Third, the enzyme 1-acyl-sn-glycerol-3-phosphate acyltransferase converts LPA into phosphatidic acid (PA or 1,2-diacyl-sn-glycerol 3-phosphate) by esterifying an acyl-group to the sn-2 position of the glycerol backbone. PA is then transferred to the inner mitochondrial membrane to continue cardiolipin synthesis. Fourth, magnesium-dependent phosphatidate cytidylyltransferase catalyzes the conversion of PA into CDP-diacylglycerol. Fifth, CDP-diacylglycerol--glycerol-3-phosphate 3-phosphatidyltransferase synthesizes phosphatidylglycerophosphate (PGP). Sixth, phosphatidylglycerophosphatase and protein-tyrosine phosphatase dephosphorylates PGP to form phosphatidylglycerol (PG). Last, cardiolipin synthase catalyzes the synthesis of cardiolipin by transferring a phosphatidyl group from a second CDP-diacylglycerol to PG. It requires a divalent metal cation cofactor. Newly synthesized cardiolipins undergo remodeling, a process carried out by the enzyme tafazzin. A mutated tafazzin gene disrupts this post-synthetic remodeling and causes Barth syndrome (BTHS), an X-linked human disease (PMID: 16973164). BTHS patients seem to lack acyl specificity and consequently, many potential cardiolipin species can exist (PMID: 16226238).

Steps:
1. NADH + Dihydroxyacetone phosphate + Hydrogen Ion => NAD + Glycerol 3-phosphate; enzyme: Glycerol-3-phosphate dehydrogenase [NAD(+)], cytoplasmic (GPD1)
2. Anteisotridecanoyl-CoA + Glycerol 3-phosphate => Coenzyme A + LPA(a-13:0/0:0); enzyme: Glycerol-3-phosphate acyltransferase 1, mitochondrial (GPAM)
3. LPA(a-13:0/0:0) + (9Z,11Z)-Octadecadienoyl-CoA => Coenzyme A + PA(a-13:0/18:2(9Z,11Z)); enzyme: 1-acyl-sn-glycerol-3-phosphate acyltransferase epsilon (AGPAT5)
4. Cytidine triphosphate + PA(a-13:0/18:2(9Z,11Z)) => CDP-DG(a-13:0/18:2(9Z,11Z)) + Pyrophosphate; enzyme: Phosphatidate cytidylyltransferase 2 (CDS2); EC 2.7.7.41
5. CDP-DG(a-13:0/18:2(9Z,11Z)) + Glycerol 3-phosphate => Cytidine monophosphate + PGP(a-13:0/18:2(9Z,11Z)); enzyme: CDP-diacylglycerol--glycerol-3-phosphate 3-phosphatidyltransferase, mitochondrial (PGS1); EC 2.7.8.5
6. Water + PGP(a-13:0/18:2(9Z,11Z)) => PG(a-13:0/18:2(9Z,11Z)) + Phosphate; enzyme: Phosphatidylglycerophosphatase and protein-tyrosine phosphatase 1 (PTPMT1)
7. PG(a-13:0/18:2(9Z,11Z)) + CDP-DG(i-15:0/a-17:0) => Cytidine monophosphate + CL(a-13:0/18:2(9Z,11Z)/i-15:0/a-17:0); enzyme: Cardiolipin synthase (CRLS1)

Linked pathways:
Glycolysis via Dihydroxyacetone phosphate

Proteins:
Phosphatidate cytidylyltransferase 2 (CDS2, O95674); Cardiolipin synthase (CRLS1, Q9UJA2); CDP-diacylglycerol--glycerol-3-phosphate 3-phosphatidyltransferase, mitochondrial (PGS1, Q32NB8); Glycerol-3-phosphate acyltransferase 1, mitochondrial (GPAM, Q9HCL2); Glycerol-3-phosphate dehydrogenase [NAD(+)], cytoplasmic (GPD1, P21695); Phosphatidylglycerophosphatase and protein-tyrosine phosphatase 1 (PTPMT1, Q8WUK0); 1-acyl-sn-glycerol-3-phosphate acyltransferase epsilon (AGPAT5, Q9NUQ2)

Metabolites:
(9Z,11Z)-Octadecadienoyl-CoA; Anteisotridecanoyl-CoA; CDP-DG(a-13:0/18:2(9Z,11Z)); CDP-DG(i-15:0/a-17:0); CL(a-13:0/18:2(9Z,11Z)/i-15:0/a-17:0); Coenzyme A; Cytidine monophosphate; Cytidine triphosphate; Dihydroxyacetone phosphate; Glycerol 3-phosphate; Hydrogen Ion; LPA(a-13:0/0:0); NAD; NADH; PA(a-13:0/18:2(9Z,11Z)); PG(a-13:0/18:2(9Z,11Z)); PGP(a-13:0/18:2(9Z,11Z)); Phosphate; Pyrophosphate; Water

References:
PMID 16678169, PMID 21173190, PMID 22409430, PMID 18238778, PMID 16460752, PMID 24549054, PMID 7772607, PMID 14702039, PMID 17974005